Purine metabolism in Escherichia coli (genome 562.61465)
Subsystem of BiGGr 562_61465, a genome-scale metabolic model of Escherichia coli (genome 562.61465). It holds 3 reactions and 2 genes.
The model file names no subsystems; reactions are grouped by the subsystem or pathway that their identifiers have in BiGG, VMH, KEGG or MetaCyc, so a group may be only a fragment of its pathway.

1. guanylate cyclase, EC 4.6.1.1, 4.6.1.2
   GTP(4-) → 3',5'-cyclic GMP(1-) + diphosphate(3-)  (cytosol)

2. guanosine-5'-triphosphate,3'-diphosphate diphosphatase, EC 3.6.1.11, 3.6.1.40
   guanosine 3'-diphosphate 5'-triphosphate(7-) + water → hydron + hydrogenphosphate + guanosine 3',5'-bis(diphosphate)(6-)  (cytosol)
   Genes: HJDMNIBI_04512

3. guanine deaminase, EC 3.5.4.3
   guanine + water + hydron → ammonium + 7H-xanthine  (cytosol)
   Genes: HJDMNIBI_03569